Fatty Acid Degradation in Bacteroides ovatus ATCC 8483
Subsystem of . (ModelSEED/MicrobiomeNotebooks), a genome-scale metabolic model of Bacteroides ovatus ATCC 8483. It holds 9 reactions and 2 genes.
The model file names no subsystems; reactions are grouped by the subsystem or pathway that their identifiers have in BiGG, VMH, KEGG or MetaCyc, so a group may be only a fragment of its pathway.

reaction | equation | compartment | EC | gene rule | PMID
Octanoyl-CoA:oxygen 2-oxidoreductase | FAD + H+ + Octanoyl-CoA <=> FADH2 + (2E)-Octenoyl-CoA | cytosol | 1.3.3.6, 1.3.99.-, 1.3.99.13 | EMALNL_23295 | -
Lauroyl-CoA:(acceptor) 2,3-oxidoreductase | FAD + H+ + Lauroyl-CoA <=> FADH2 + (2E)-Dodecenoyl-CoA | cytosol | 1.3.3.6, 1.3.99.-, 1.3.99.13 | EMALNL_23295 | -
Acetyl-CoA:acetyl-CoA C-acetyltransferase | 2 Acetyl-CoA <=> CoA + Acetoacetyl-CoA | cytosol | 2.3.1.9 | EMALNL_20845 | -
Decanoyl-CoA:(acceptor) 2,3-oxidoreductase | FAD + H+ + Decanoyl-CoA <=> FADH2 + (2E)-Decenoyl-CoA | cytosol | 1.3.3.6, 1.3.99.-, 1.3.99.13 | EMALNL_23295 | -
Glutaryl-CoA:(acceptor) 2,3-oxidoreductase (decarboxylating) | FAD + H+ + Glutaryl-CoA => CO2 + Crotonyl-CoA + FADH2 | cytosol | 1.3.99.7 | EMALNL_23295 | -
Butanoyl-CoA:oxygen 2-oxidoreductase | Crotonyl-CoA + FADH2 => FAD + H+ + Butyryl-CoA | cytosol | 1.3.3.6, 1.3.8.1, 1.3.99.- | EMALNL_23295 | -
Tetradecanoyl-CoA:(acceptor) 2,3-oxidoreductase | FAD + H+ + Myristoyl-CoA <=> FADH2 + (2E)-Tetradecenoyl-CoA | cytosol | 1.3.3.6, 1.3.99.-, 1.3.99.13 | EMALNL_23295 | -
Palmitoyl-CoA:oxygen 2-oxidoreductase | FAD + H+ + Palmitoyl-CoA <=> FADH2 + (2E)-Hexadecenoyl-CoA | cytosol | 1.3.3.6, 1.3.8.9, 1.3.99.- | EMALNL_23295 | -
Hexanoyl-CoA:(acceptor) 2,3-oxidoreductase | FAD + H+ + Hexanoyl-CoA <=> FADH2 + (2E)-Hexenoyl-CoA | cytosol | 1.3.3.6, 1.3.8.1, 1.3.99.- | EMALNL_23295 | -

Genes: EMALNL_23295, EMALNL_20845